Alternate Carbon, Levulinate Metabolism in an organism or community that the file does not name
Subsystem of SRR9206474.asm1 (Gibbons-Lab/2021_microbiome_course_data), a genome-scale metabolic model of an organism or community that the file does not name. It holds 7 reactions and 2 genes.
The model file names no subsystems; reactions are grouped by the subsystem or pathway that their identifiers have in BiGG, VMH, KEGG or MetaCyc, so a group may be only a fragment of its pathway.

1. Levulinate CoA ligase (LEVUACOAL)
   4 Oxopentanoate + ATP + CoA -> 4 Oxopentanoyl CoA + AMP + Diphosphate  (cytosol)
   Genes: k141_1864_3

2. 4 Oxopentanoyl CoA 4 dehydrogenase (NAD) (4OXPTCOADHx)
   4 Oxopentanoyl CoA + H+ + NADH -> 4 Hydroxypentanoyl CoA + NAD+  (cytosol)
   Genes: k141_1501_30

3. 4 Hydroxypentanoyl CoA kinase (4HPTNCOAK)
   4 Hydroxypentanoyl CoA + ATP -> 4 Phosphooxypentanoyl CoA + ADP + H+  (cytosol)

4. 4 (Phosphooxy pentanoyl CoA mutase (4POPCOAM)
   4 Phosphooxypentanoyl CoA -> 3 Pentenoyl CoA + Phosphate  (cytosol)

5. 4 (Phosphooxy pentanoyl CoA mutase (4POPCOAM2)
   3 Pentenoyl CoA <-> 2 Pentenoyl CoA  (cytosol)

6. 4 (Phosphooxy pentanoyl CoA mutase (4POPCOAM3)
   2 Pentenoyl CoA + H2O -> 3-Hydroxypentoyl-CoA  (cytosol)

7. 4 Oxopentanoyl CoA 4 dehydrogenase (NADP) (4OXPTCOADHy)
   4 Oxopentanoyl CoA + H+ + NADPH -> 4 Hydroxypentanoyl CoA + NADP+  (cytosol)
   Genes: k141_1501_30

Genes: k141_1501_30, k141_1864_3